Path2Models BMID000000141259: Ubiquinone and other terpenoid-quinone biosynthesis
Organism: Alicycliphilus denitrificans (strain DSM 14773 / CIP 107495 / K601)
28 reactions and 45 genes.
The model assigns no subsystems; reactions are grouped by the KEGG pathway of their KEGG reaction, so a group may be only a fragment of its pathway. Arrows are two-way because the pipeline did not curate directions.

1. S-adenosyl-L-methionine:3-polyprenylcatechol 1-O-methyltransferase (MNXR18371_i), EC 2.1.1.222
   H(+) + S-adenosyl-L-homocysteine + 2-Polyprenyl-6-methoxyphenol <=> S-adenosyl-L-methionine + 2-Polyprenyl-6-hydroxyphenol  (intracellular)
   Genes: Alide2_1983

2. 2-polyprenylphenol,NADPH:oxygen oxidoreductase (6-hydroxylating) (MNXR18370_i)
   H2O + NADP(+) + 2-Polyprenyl-6-hydroxyphenol <=> H(+) + dioxygen + 2-Polyprenylphenol + NADPH  (intracellular)
   Genes: Alide2_0919 or Alide2_2719

3. 4-hydroxy-3-polyprenylbenzoate carboxy-lyase (MNXR59754_i), EC 4.1.1.-
   H(+) + 4-Hydroxy-3-polyprenylbenzoate <=> CO(2) + 2-Polyprenylphenol  (intracellular)
   Genes: Alide2_1312 or Alide2_1313

4. 3-octaprenyl-4-hydroxybenzoate carboxy-lyase (MNXR3978_i), EC 4.1.1.-
   H(+) + 4-hydroxy-3-octaprenylbenzoate <=> CO(2) + 2-octaprenylphenol  (intracellular)
   Genes: Alide2_1312 or Alide2_1313 or MetaCyc_GHU6_1324_MONOMER or MetaCyc_GHU6_1325_MONOMER

5. R04987 (MNXR15867_i), EC 1.14.13.-
   3-(all-trans-octaprenyl)benzene-1,2-diol + H2O + NADP(+) <=> H(+) + 2-octaprenylphenol + dioxygen + NADPH  (intracellular)
   Genes: Alide2_0919 or Alide2_2719 or MetaCyc_GHU6_925_MONOMER

6. 4-Hydroxyphenylpyruvate:oxygen oxidoreductase (hydroxylating,decarboxylating) (MNXR120_i), EC 1.13.11.27
   CO(2) + homogentisate <=> 3-(4-hydroxyphenyl)pyruvate + dioxygen  (intracellular)
   Genes: Alide2_0591 or MetaCyc_GHU6_596_MONOMER

7. L-tyrosine:2-oxoglutarate aminotransferase (MNXR32524_i), EC 2.6.1.1, 2.6.1.5, 2.6.1.57, 2.6.1.9
   2-oxoglutarate + L-tyrosine zwitterion <=> 3-(4-hydroxyphenyl)pyruvate + L-glutamate  (intracellular)
   Genes: Alide2_3161 or Alide2_0833 or Alide2_1202 or Alide2_3677 or Alide2_2394 or MetaCyc_GHU6_2423_MONOMER or MetaCyc_GHU6_1186_MONOMER

8. R08775 (MNXR60918_i), EC 1.14.13.-
   H2O + NADP(+) + 2-Polyprenyl-3-methyl-5-hydroxy-6-methoxy-1,4-benzoquinone <=> H(+) + dioxygen + NADPH + 2-Polyprenyl-3-methyl-6-methoxy-1,4-benzoquinone  (intracellular)
   Genes: Alide2_0762

9. R08774 (MNXR60917_i), EC 2.1.1.201
   S-adenosyl-L-homocysteine + 2-Polyprenyl-3-methyl-6-methoxy-1,4-benzoquinone <=> S-adenosyl-L-methionine + 2-Polyprenyl-6-methoxy-1,4-benzoquinone  (intracellular)
   Genes: Alide2_0916

10. S-adenosyl-L-methionine:3-(all-trans-octaprenyl)benzene-1,2-diol 2-O-methyltransferase (MNXR3953_i), EC 2.1.1.222, 2.1.1.64
   H(+) + 2-methoxy-6-(all-trans-octaprenyl)phenol + S-adenosyl-L-homocysteine <=> S-adenosyl-L-methionine + 3-(all-trans-octaprenyl)benzene-1,2-diol  (intracellular)
   Genes: Alide2_1983 or MetaCyc_GHU6_2884_MONOMER or MetaCyc_GHU6_2886_MONOMER

11. R08781 (MNXR60921_i), EC 2.1.1.114, 2.1.1.64
   S-adenosyl-L-homocysteine + Ubiquinone <=> S-adenosyl-L-methionine + 2-Polyprenyl-3-methyl-5-hydroxy-6-methoxy-1,4-benzoquinone  (intracellular)
   Genes: Alide2_1983

12. R05614 (MNXR59897_i), EC 2.1.1.64
   H(+) + S-adenosyl-L-homocysteine + Ubiquinone-8 <=> S-adenosyl-L-methionine + 5-hydroxy-6-methoxy-3-methyl-2-octaprenyl-1,4-benzoquinone  (intracellular)
   Genes: Alide2_1983

13. R06859 (MNXR60302_i), EC 2.1.1.163
   H(+) + Phylloquinone + S-adenosyl-L-homocysteine <=> S-adenosyl-L-methionine + demethylphylloquinone  (intracellular)
   Genes: Alide2_0916

14. R06858 (MNXR60301_i), EC 2.5.1.-
   1,4-dihydroxy-2-naphthoate + Phytyl diphosphate <=> diphosphate(3-) + CO(2) + demethylphylloquinone  (intracellular)
   Genes: Alide2_3708

15. all-trans-polyprenyl diphosphate:1,4-dihydroxy-2-naphthoate polyprenyltransferase (MNXR59899_i), EC 2.5.1.74
   1,4-dihydroxy-2-naphthoate + all-trans-Octaprenyl diphosphate <=> diphosphate(3-) + CO(2) + 2-Demethylmenaquinone  (intracellular)
   Genes: Alide2_3708

16. S-adenosyl-L-methione:demethylmenaquinone methyltransferase (MNXR59755_i), EC 2.1.1.163
   H(+) + S-adenosyl-L-homocysteine + Menaquinone <=> S-adenosyl-L-methionine + 2-Demethylmenaquinone  (intracellular)
   Genes: Alide2_0916

17. methyltransferase (MNXR56039_i), EC 2.1.1.163, 2.1.1.201
   H(+) + S-adenosyl-L-homocysteine + 2-Octaprenyl-3-methyl-6-methoxy-1,4-benzoquinone <=> S-adenosyl-L-methionine + 6-methoxy-2-octaprenyl-1,4-benzoquinone  (intracellular)
   Genes: Alide2_0916

18. 2-succinyl-5-enolpyruvyl-6-hydroxy-3-cyclohexene-1-carboxylate synthase (MNXR57284_i), EC 2.2.1.9
   H(+) + 2-oxoglutarate + isochorismate(2-) <=> CO(2) + 2-succinyl-5-enolpyruvyl-6-hydroxy-3-cyclohexene-1-carboxylate  (intracellular)

19. 2-succinyl-6-hydroxy-2,4-cyclohexadiene-1-carboxylate synthase (MNXR57288_i), EC 4.2.99.20
   (1R,6R)-2-(3-carboxylatopropanoyl)-6-hydroxycyclohexa-2,4-diene-1-carboxylate + pyruvate <=> 2-succinyl-5-enolpyruvyl-6-hydroxy-3-cyclohexene-1-carboxylate  (intracellular)

20. Polyisopentenylpyrolinate:4-hydroxybenzoate nonaprenyltransferase (MNXR59756_i), EC 2.5.1.-, 2.5.1.39
   H(+) + diphosphate(3-) + 4-Hydroxy-3-polyprenylbenzoate <=> 4-hydroxybenzoate + all-trans-Polyprenyl diphosphate  (intracellular)
   Genes: Alide2_4373

21. all-trans-octaprenyl-diphosphate:4-hydroxybenzoate 3-octaprenyltransferase (MNXR55621_i), EC 2.5.1.-, 2.5.1.39
   4-hydroxybenzoate + all-trans-Octaprenyl diphosphate <=> diphosphate(3-) + 4-hydroxy-3-octaprenylbenzoate  (intracellular)
   Genes: Alide2_4373 or MetaCyc_GHU6_730_MONOMER or MetaCyc_GHU6_3755_MONOMER or MetaCyc_GHU6_4430_MONOMER

22. O-Succinylbenzoate:CoA ligase (AMP-forming) (MNXR33936_i), EC 6.2.1.26
   diphosphate(3-) + AMP + 4-(2'-carboxyphenyl)-4-oxobutyryl-CoA <=> CoA + 2-succinatobenzoate + ATP  (intracellular)
   Genes: MetaCyc_GHU6_124_MONOMER or MetaCyc_GHU6_130_MONOMER or MetaCyc_GHU6_141_MONOMER or MetaCyc_GHU6_166_MONOMER or MetaCyc_GHU6_546_MONOMER or MetaCyc_GHU6_736_MONOMER or MetaCyc_GHU6_1125_MONOMER or MetaCyc_GHU6_1652_MONOMER or MetaCyc_GHU6_1693_MONOMER or MetaCyc_GHU6_2492_MONOMER or MetaCyc_GHU6_2987_MONOMER or MetaCyc_GHU6_3252_MONOMER or MetaCyc_GHU6_3643_MONOMER or MetaCyc_GHU6_4100_MONOMER or MetaCyc_GHU6_4157_MONOMER or MetaCyc_GHU6_4395_MONOMER

23. (1R,6R)-6-hydroxy-2-succinylcyclohexa-2,4-diene-1-carboxylate hydrolyase (2-succinylbenzoate-forming) (MNXR4945_i), EC 4.2.1.113
   2-succinatobenzoate + H2O <=> (1R,6R)-2-(3-carboxylatopropanoyl)-6-hydroxycyclohexa-2,4-diene-1-carboxylate  (intracellular)

24. 4-Hydroxybenzoyl-CoA hydrolase (MNXR232_i), EC 3.1.2.23
   H2O + 4-hydroxybenzoyl-CoA(4-) <=> H(+) + CoA + 4-hydroxybenzoate  (intracellular)
   Genes: MetaCyc_GHU6_3240_MONOMER

25. R04984 (MNXR59753_i), EC 1.14.13.-
   H(+) + H2O + NADP(+) + 2-Hexaprenyl-3-methyl-5-hydroxy-6-methoxy-1,4-benzoquinone <=> H(+) + dioxygen + NADPH + 2-Hexaprenyl-3-methyl-6-methoxy-1,4-benzoquinone  (intracellular)
   Genes: Alide2_0762

26. 1,4-dihydroxy-2-naphthoyl-CoA hydrolase (MNXR9109_i), EC 3.1.2.28
   H2O + 1,4-dihydroxy-2-naphthoyl-CoA(4-) <=> H(+) + CoA + 1,4-dihydroxy-2-naphthoate  (intracellular)

27. chorismate hydroxymutase (MNXR3070_i), EC 5.4.4.2, 5.4.99.6
   chorismate(2-) <=> isochorismate(2-)  (intracellular)
   Genes: MetaCyc_GHU6_4452_MONOMER

28. 4-(2-carboxyphenyl)-4-oxobutanoyl-CoA dehydratase (cyclizing) (MNXR32993_i), EC 4.1.3.36
   H2O + 1,4-dihydroxy-2-naphthoyl-CoA(4-) <=> H(+) + 4-(2'-carboxyphenyl)-4-oxobutyryl-CoA  (intracellular)
   Genes: MetaCyc_GHU6_4155_MONOMER

Genes: Alide2_1983, MetaCyc_GHU6_2884_MONOMER, MetaCyc_GHU6_2886_MONOMER, Alide2_0919, Alide2_2719, MetaCyc_GHU6_925_MONOMER, Alide2_1312, Alide2_1313, MetaCyc_GHU6_1324_MONOMER, MetaCyc_GHU6_1325_MONOMER, Alide2_0591, MetaCyc_GHU6_596_MONOMER, Alide2_4373, MetaCyc_GHU6_730_MONOMER, MetaCyc_GHU6_3755_MONOMER, MetaCyc_GHU6_4430_MONOMER, Alide2_0916, Alide2_3708, Alide2_0762, Alide2_3161, Alide2_0833, Alide2_1202, Alide2_3677, Alide2_2394, MetaCyc_GHU6_2423_MONOMER, MetaCyc_GHU6_1186_MONOMER, MetaCyc_GHU6_4452_MONOMER, MetaCyc_GHU6_3240_MONOMER, MetaCyc_GHU6_4155_MONOMER, MetaCyc_GHU6_124_MONOMER, MetaCyc_GHU6_130_MONOMER, MetaCyc_GHU6_141_MONOMER, MetaCyc_GHU6_166_MONOMER, MetaCyc_GHU6_546_MONOMER, MetaCyc_GHU6_736_MONOMER, MetaCyc_GHU6_1125_MONOMER, MetaCyc_GHU6_1652_MONOMER, MetaCyc_GHU6_1693_MONOMER, MetaCyc_GHU6_2492_MONOMER, MetaCyc_GHU6_2987_MONOMER, MetaCyc_GHU6_3252_MONOMER, MetaCyc_GHU6_3643_MONOMER, MetaCyc_GHU6_4100_MONOMER, MetaCyc_GHU6_4157_MONOMER, MetaCyc_GHU6_4395_MONOMER